One subsystem of D2M19 (sirno/niche_expansion_data), a genome-scale metabolic model of an organism or community that the file does not name: 4 reactions and 2 genes.
The model file names no subsystems; reactions are grouped by the subsystem or pathway that their identifiers have in BiGG, VMH, KEGG or MetaCyc, so a group may be only a fragment of its pathway.

1. Nicotinate-mononucleotide adenylyltransferase, EC 6.3.5.1
   ATP + Deamino-NAD+ + L-Glutamine + H2O => AMP + L-Glutamate + H+ + NAD+ + Diphosphate  (cytosol)
   Genes: SEED_fig_6666666_289150_peg_1277

2. Nicotinamide ribonucleotide phosphohydrolase, EC 3.1.3.5
   H2O + NMN => Phosphate + N Ribosylnicotinamide C11H15N2O5  (cytosol)
   Genes: SEED_fig_6666666_289150_peg_3792

3. Nucleotide phosphatase, EC 2.4.2.1
   H+ + Nicotinate + Alpha-D-Ribose 1-phosphate => Phosphate + Nicotinate D-ribonucleoside  (cytosol)

4. Nicotinate D-ribonucleotide synthase (ATP), EC 2.7.1.173
   ATP + Nicotinate D-ribonucleoside => ADP + H+ + Nicotinate D-ribonucleotide  (cytosol)
   Genes: SEED_fig_6666666_289150_peg_3792

Genes: SEED_fig_6666666_289150_peg_1277, SEED_fig_6666666_289150_peg_3792

Subsystem: NAD Metabolism